Pyruvate metabolism - Alpha proteobacterium HIMB59
KEGG pathway apc00620
Organism: Alpha proteobacterium HIMB59 (Prokaryotes > Bacteria > Alphaproteobacteria > unclassified Pelagibacteraceae)
Projected from a reference pathway through KEGG orthologs, so not all of it need apply to this organism.
Class: Metabolism > Carbohydrate metabolism

[Pyruvate oxidation, pyruvate => acetyl-CoA (module M00307, complete in this genome)]
(1) Pyruvate + Thiamin diphosphate => 2-(alpha-Hydroxyethyl)thiamine diphosphate. Pyruvate + Thiamin diphosphate <=> 2-(alpha-Hydroxyethyl)thiamine diphosphate + CO2 (R00014, EC 1.2.4.1). Catalysed by pyruvate dehydrogenase E1 component subunit alpha: HIMB59_00012290; pyruvate dehydrogenase E1 component subunit beta: HIMB59_00012280.
(2) 2-(alpha-Hydroxyethyl)thiamine diphosphate + Enzyme N6-(lipoyl)lysine <=> [Dihydrolipoyllysine-residue acetyltransferase] S-acetyldihydrolipoyllysine + Thiamin diphosphate (R03270, EC 1.2.4.1). Catalysed by pyruvate dehydrogenase E1 component subunit alpha: HIMB59_00012290; pyruvate dehydrogenase E1 component subunit beta: HIMB59_00012280.
(3) [Dihydrolipoyllysine-residue acetyltransferase] S-acetyldihydrolipoyllysine <=> Acetyl-CoA + Enzyme N6-(dihydrolipoyl)lysine. Acetyl-CoA + Enzyme N6-(dihydrolipoyl)lysine <=> CoA + [Dihydrolipoyllysine-residue acetyltransferase] S-acetyldihydrolipoyllysine (R02569, EC 2.3.1.12). Catalysed by pyruvate dehydrogenase E2 component (dihydrolipoyllysine-residue acetyltransferase): HIMB59_00012270.
* Alternative to steps 1-3: Pyruvate => Acetyl-CoA. Pyruvate + CoA + NAD+ <=> Acetyl-CoA + CO2 + NADH + H+ (R00209, EC 1.2.1.104). Catalysed by pyruvate dehydrogenase E1 component subunit alpha: HIMB59_00012290; pyruvate dehydrogenase E1 component subunit beta: HIMB59_00012280; dihydrolipoyl dehydrogenase: HIMB59_00012260; pyruvate dehydrogenase E2 component (dihydrolipoyllysine-residue acetyltransferase): HIMB59_00012270.
(4) Enzyme N6-(dihydrolipoyl)lysine <=> Enzyme N6-(lipoyl)lysine. Enzyme N6-(dihydrolipoyl)lysine + NAD+ <=> Enzyme N6-(lipoyl)lysine + NADH + H+ (R07618, EC 1.8.1.4). Catalysed by dihydrolipoyl dehydrogenase: HIMB59_00012260.

[Further reactions]
* Oxaloacetate <=> (S)-Malate. (S)-Malate + NAD+ <=> Oxaloacetate + NADH + H+ (R00342, EC 1.1.1.37). Catalysed by malate dehydrogenase: HIMB59_00002650.
* Phosphoenolpyruvate => Pyruvate. ATP + Pyruvate <=> ADP + Phosphoenolpyruvate (R00200, EC 2.7.1.40). Catalysed by pyruvate kinase: HIMB59_00008200.
* Pyruvate => Oxaloacetate. ATP + Pyruvate + HCO3- <=> ADP + Orthophosphate + Oxaloacetate (R00344, EC 6.4.1.1). Catalysed by pyruvate carboxylase: HIMB59_00004200.
* Acetyl-CoA => Malonyl-CoA. ATP + Acetyl-CoA + HCO3- <=> ADP + Orthophosphate + Malonyl-CoA (R00742, EC 6.4.1.2). Catalysed by acetyl-CoA carboxylase, biotin carboxylase subunit: HIMB59_00010480; acetyl-CoA carboxylase carboxyl transferase subunit alpha: HIMB59_00009120; acetyl-CoA carboxylase carboxyl transferase subunit beta: HIMB59_00005960; acetyl-CoA carboxylase biotin carboxyl carrier protein: HIMB59_00010490.
* Phosphoenolpyruvate => Pyruvate. Nucleoside triphosphate + Pyruvate <=> NDP + Phosphoenolpyruvate (R02320, EC 2.7.1.40). Catalysed by pyruvate kinase: HIMB59_00008200.
* Acetaldehyde <=> Acetate. Acetaldehyde + NAD+ + H2O <=> Acetate + NADH + H+ (R00710, EC 1.2.1.3). Catalysed by aldehyde dehydrogenase (NAD+): HIMB59_00011230.
* (R)-S-Lactoylglutathione => (R)-Lactate. (R)-S-Lactoylglutathione + H2O <=> Glutathione + (R)-Lactate (R01736, EC 3.1.2.6). Catalysed by hydroxyacylglutathione hydrolase: HIMB59_00007100.
* (R)-S-Lactoylglutathione <=> Methylglyoxal. (R)-S-Lactoylglutathione <=> Glutathione + Methylglyoxal (R02530, EC 4.4.1.5). Catalysed by lactoylglutathione lyase: HIMB59_00013640.

[Other genes on the map]
* HIMB59_00003410: acetyl-coenzyme
* HIMB59_00005630: dehydrogenase, FMN-dependent [K29125; EC 1.1.5.15]
* HIMB59_00000180: fumarase

[Modules complete in this genome]
* Pyruvate oxidation, pyruvate => acetyl-CoA (M00307)
